Valine, leucine and isoleucine degradation - Flavobacterium psychrophilum JIP02/86
KEGG pathway fps00280
Organism: Flavobacterium psychrophilum JIP02/86 (Prokaryotes > Bacteria > Bacteroidota > Flavobacterium)
Projected from a reference pathway through KEGG orthologs, so not all of it need apply to this organism.
Class: Metabolism > Amino acid metabolism

## Propanoyl-CoA metabolism, propanoyl-CoA => succinyl-CoA (module M00741, partly present)
1) Propanoyl-CoA => (S)-Methylmalonyl-CoA. Reaction R01859. No gene is listed for this step.
2) (S)-Methylmalonyl-CoA <=> (R)-Methylmalonyl-CoA. (R)-Methylmalonyl-CoA <=> (S)-Methylmalonyl-CoA (R02765, EC 5.1.99.1). Catalysed by methylmalonyl-CoA/ethylmalonyl-CoA epimerase: FP0237.
3) (R)-Methylmalonyl-CoA <=> Succinyl-CoA (R00833, EC 5.4.99.2). Catalysed by methylmalonyl-CoA mutase: mutB (FP1123), mutA (FP1121).

## Further reactions
  L-Leucine <=> 4-Methyl-2-oxopentanoate. L-Leucine + 2-Oxoglutarate <=> 4-Methyl-2-oxopentanoate + L-Glutamate (R01090, EC 2.6.1.42). Catalysed by branched-chain amino acid aminotransferase: ilvE (FP0450), FP1741, FP2006.
  4-Methyl-2-oxopentanoate + Thiamin diphosphate => 3-Methyl-1-hydroxybutyl-ThPP. 4-Methyl-2-oxopentanoate + Thiamin diphosphate <=> 3-Methyl-1-hydroxybutyl-ThPP + CO2 (R07601, EC 1.2.4.4). Catalysed by 2-oxoisovalerate dehydrogenase E1 component: bfmBA (FP1028).
  3-Methyl-1-hydroxybutyl-ThPP + Enzyme N6-(lipoyl)lysine <=> [Dihydrolipoyllysine-residue (2-methylpropanoyl)transferase] S-(3-methylbutanoyl)dihydrolipoyllysine + Thiamin diphosphate (R07602, EC 1.2.4.4). Catalysed by 2-oxoisovalerate dehydrogenase E1 component: bfmBA.
  Enzyme N6-(dihydrolipoyl)lysine => Enzyme N6-(lipoyl)lysine. Enzyme N6-(dihydrolipoyl)lysine + NAD+ <=> Enzyme N6-(lipoyl)lysine + NADH + H+ (R07618, EC 1.8.1.4). Catalysed by dihydrolipoyl dehydrogenase: lpdA2 (FP0706), lpdA1 (FP1735).
  3-Methylcrotonyl-CoA => 3-Methylglutaconyl-CoA. ATP + 3-Methylcrotonyl-CoA + HCO3- <=> ADP + Orthophosphate + 3-Methylglutaconyl-CoA (R04138, EC 6.4.1.4). Catalysed by 3-methylcrotonyl-CoA carboxylase beta subunit: FP1002.
  (S)-3-Hydroxy-3-methylglutaryl-CoA => Acetoacetate. (S)-3-Hydroxy-3-methylglutaryl-CoA <=> Acetyl-CoA + Acetoacetate (R01360, EC 4.1.3.4). Catalysed by hydroxymethylglutaryl-CoA lyase: mvaB (FP1821).
  L-Leucine <=> 4-Methyl-2-oxopentanoate. L-Leucine + H2O + NAD+ <=> 4-Methyl-2-oxopentanoate + Ammonia + NADH + H+ (R01088, EC 1.4.1.9). Catalysed by leucine dehydrogenase: vdh (FP0533).
  3-Methyl-2-oxobutanoic acid + Thiamin diphosphate => 2-Methyl-1-hydroxypropyl-ThPP. 3-Methyl-2-oxobutanoic acid + Thiamin diphosphate <=> 2-Methyl-1-hydroxypropyl-ThPP + CO2 (R07599, EC 1.2.4.4). Catalysed by 2-oxoisovalerate dehydrogenase E1 component: bfmBA.
  2-Methyl-1-hydroxypropyl-ThPP + Enzyme N6-(lipoyl)lysine <=> [Dihydrolipoyllysine-residue (2-methylpropanoyl)transferase] S-(2-methylpropanoyl)dihydrolipoyllysine + Thiamin diphosphate (R07600, EC 1.2.4.4). Catalysed by 2-oxoisovalerate dehydrogenase E1 component: bfmBA.
  (S)-3-Methyl-2-oxopentanoic acid + Thiamin diphosphate => 2-Methyl-1-hydroxybutyl-ThPP. (S)-3-Methyl-2-oxopentanoic acid + Thiamin diphosphate <=> 2-Methyl-1-hydroxybutyl-ThPP + CO2 (R07603, EC 1.2.4.4). Catalysed by 2-oxoisovalerate dehydrogenase E1 component: bfmBA.
  Enzyme N6-(lipoyl)lysine + 2-Methyl-1-hydroxybutyl-ThPP => [Dihydrolipoyllysine-residue (2-methylpropanoyl)transferase] S-(2-methylbutanoyl)dihydrolipoyllysine + Thiamin diphosphate. 2-Methyl-1-hydroxybutyl-ThPP + Enzyme N6-(lipoyl)lysine <=> [Dihydrolipoyllysine-residue (2-methylpropanoyl)transferase] S-(2-methylbutanoyl)dihydrolipoyllysine + Thiamin diphosphate (R07604, EC 1.2.4.4). Catalysed by 2-oxoisovalerate dehydrogenase E1 component: bfmBA.
  2-Methylacetoacetyl-CoA => Propanoyl-CoA + Acetyl-CoA. Propanoyl-CoA + Acetyl-CoA <=> CoA + 2-Methylacetoacetyl-CoA (R00927, EC 2.3.1.16). Catalysed by acetyl-CoA acyltransferase: FP1725.
  Acetyl-CoA <=> Acetoacetyl-CoA. 2 Acetyl-CoA <=> CoA + Acetoacetyl-CoA (R00238, EC 2.3.1.16, 2.3.1.9). Catalysed by acetyl-CoA C-acetyltransferase: FP0770, FP1586; acetyl-CoA acyltransferase: FP1725.
  (S)-Methylmalonate semialdehyde => Methylmalonate. (S)-Methylmalonate semialdehyde + NAD+ + H2O <=> Methylmalonate + NADH + H+ (R03869, EC 1.2.1.3). Catalysed by aldehyde dehydrogenase (NAD+): aldH (FP0888).
  Acetoacetate <=> Acetoacetyl-CoA. Succinyl-CoA + Acetoacetate <=> Succinate + Acetoacetyl-CoA (R00410, EC 2.8.3.5). Catalysed by 3-oxoacid CoA-transferase subunit A: atoD (FP0026); 3-oxoacid CoA-transferase subunit B: atoA (FP0030).
  L-Valine <=> 3-Methyl-2-oxobutanoic acid. L-Valine + 2-Oxoglutarate <=> 3-Methyl-2-oxobutanoic acid + L-Glutamate (R01214, EC 2.6.1.42). Catalysed by branched-chain amino acid aminotransferase: ilvE, FP1741, FP2006.
  L-Valine <=> 3-Methyl-2-oxobutanoic acid. L-Valine + H2O + NAD+ <=> 3-Methyl-2-oxobutanoic acid + Ammonia + NADH + H+ (R01434, EC 1.4.1.9). Catalysed by leucine dehydrogenase: vdh.
  L-Isoleucine <=> (S)-3-Methyl-2-oxopentanoic acid. L-Isoleucine + 2-Oxoglutarate <=> (S)-3-Methyl-2-oxopentanoic acid + L-Glutamate (R02199, EC 2.6.1.42). Catalysed by branched-chain amino acid aminotransferase: ilvE, FP1741, FP2006.
